Biosynthesis of secondary metabolites - Chlamydia psittaci WS/RT/E30
KEGG pathway cpst01110
Organism: Chlamydia psittaci WS/RT/E30 (Prokaryotes > Bacteria > Chlamydiota > Chlamydia)
Genes are placed on KEGG's reference pathway by orthology. The organism may not use every step.
Class: Pathway map

Heme biosynthesis, plants and bacteria, glutamate => heme (module M00121, complete in this genome):
Step 1: L-Glutamate <=> L-Glutamyl-tRNA(Glu). tRNA(Glu) + L-Glutamate + ATP <=> L-Glutamyl-tRNA(Glu) + Diphosphate + AMP (R05578, EC 6.1.1.17). Catalysed by glutamyl-tRNA synthetase: gltX (B601_0204).
Step 2: L-Glutamyl-tRNA(Glu) <=> (S)-4-Amino-5-oxopentanoate. L-Glutamyl-tRNA(Glu) + NADPH + H+ <=> (S)-4-Amino-5-oxopentanoate + tRNA(Glu) + NADP+ (R04109, EC 1.2.1.70). Catalysed by glutamyl-tRNA reductase: B601_0034.
Step 3: (S)-4-Amino-5-oxopentanoate <=> 5-Aminolevulinate. 5-Aminolevulinate <=> (S)-4-Amino-5-oxopentanoate (R02272, EC 5.4.3.8). Catalysed by glutamate-1-semialdehyde 2,1-aminomutase: B601_0677.
Step 4: 5-Aminolevulinate <=> Porphobilinogen. 2 5-Aminolevulinate <=> Porphobilinogen + 2 H2O (R00036, EC 4.2.1.24). Catalysed by porphobilinogen synthase: hemB (B601_0001).
Step 5: Porphobilinogen <=> Hydroxymethylbilane. 4 Porphobilinogen + H2O <=> Hydroxymethylbilane + 4 Ammonia (R00084, EC 2.5.1.61). Catalysed by hydroxymethylbilane synthase: B601_0370.
Step 6: Hydroxymethylbilane <=> Uroporphyrinogen III. Hydroxymethylbilane <=> Uroporphyrinogen III + H2O (R03165, EC 4.2.1.75). Catalysed by uroporphyrinogen-III synthase: B601_0251.
Step 7: Uroporphyrinogen III <=> Coproporphyrinogen III. Uroporphyrinogen III <=> Coproporphyrinogen III + 4 CO2 (R03197, EC 4.1.1.37). Catalysed by uroporphyrinogen decarboxylase: B601_0939.
Step 8: Coproporphyrinogen III <=> Protoporphyrinogen IX. Coproporphyrinogen III + 2 S-Adenosyl-L-methionine <=> Protoporphyrinogen IX + 2 CO2 + 2 L-Methionine + 2 5'-Deoxyadenosine (R06895, EC 1.3.98.3). Catalysed by oxygen-independent coproporphyrinogen III oxidase: hemN (B601_0940).
Step 9: Protoporphyrinogen IX <=> Protoporphyrin. Protoporphyrinogen IX + 3 Oxygen <=> Protoporphyrin + 3 Hydrogen peroxide (R03222, EC 1.3.3.4). Catalysed by protoporphyrinogen/coproporphyrinogen III oxidase: hemG (B601_0941).
Step 10: Protoporphyrin <=> Heme. Protoporphyrin + Fe2+ <=> Heme + 2 H+ (R00310, EC 4.98.1.1). Catalysed by protoporphyrin/coproporphyrin ferrochelatase: hemH (B601_0153).

Shikimate pathway, phosphoenolpyruvate + erythrose-4P => chorismate (module M00022, complete in this genome):
Step 1: Phosphoenolpyruvate + D-Erythrose 4-phosphate <=> 2-Dehydro-3-deoxy-D-arabino-heptonate 7-phosphate. Phosphoenolpyruvate + D-Erythrose 4-phosphate + H2O <=> 2-Dehydro-3-deoxy-D-arabino-heptonate 7-phosphate + Orthophosphate (R01826, EC 2.5.1.54). Catalysed by 3-deoxy-7-phosphoheptulonate synthase: aroG (B601_0289).
Step 2: 2-Dehydro-3-deoxy-D-arabino-heptonate 7-phosphate <=> 3-Dehydroquinate. 2-Dehydro-3-deoxy-D-arabino-heptonate 7-phosphate <=> 3-Dehydroquinate + Orthophosphate (R03083, EC 4.2.3.4). Catalysed by 3-dehydroquinate synthase: aroB (B601_0774).
Step 3: 3-Dehydroquinate <=> 3-Dehydroshikimate. 3-Dehydroquinate <=> 3-Dehydroshikimate + H2O (R03084, EC 4.2.1.10). Catalysed by 3-dehydroquinate dehydratase / shikimate dehydrogenase: aroE (B601_0775).
Step 4: 3-Dehydroshikimate <=> Shikimate. Shikimate + NADP+ <=> 3-Dehydroshikimate + NADPH + H+ (R02413, EC 1.1.1.25). Catalysed by 3-dehydroquinate dehydratase / shikimate dehydrogenase: aroE.
Step 5: Shikimate <=> Shikimate 3-phosphate. ATP + Shikimate <=> ADP + Shikimate 3-phosphate (R02412, EC 2.7.1.71). Catalysed by shikimate kinase: B601_0772.
Step 6: Shikimate 3-phosphate <=> 5-O-(1-Carboxyvinyl)-3-phosphoshikimate. Phosphoenolpyruvate + Shikimate 3-phosphate <=> Orthophosphate + 5-O-(1-Carboxyvinyl)-3-phosphoshikimate (R03460, EC 2.5.1.19). Catalysed by 3-phosphoshikimate 1-carboxyvinyltransferase: aroA (B601_0771).
Step 7: 5-O-(1-Carboxyvinyl)-3-phosphoshikimate <=> Chorismate. 5-O-(1-Carboxyvinyl)-3-phosphoshikimate <=> Chorismate + Orthophosphate (R01714, EC 4.2.3.5). Catalysed by chorismate synthase: aroC (B601_0773).

Riboflavin biosynthesis, plants and bacteria, GTP => riboflavin/FMN/FAD (module M00125, partly present):
Step 1: GTP <=> 2,5-Diamino-6-(5-phospho-D-ribosylamino)pyrimidin-4(3H)-one. GTP + 4 H2O <=> Formate + 2,5-Diamino-6-(5-phospho-D-ribosylamino)pyrimidin-4(3H)-one + 2 Orthophosphate (R00425, EC 3.5.4.25). Catalysed by 3,4-dihydroxy 2-butanone 4-phosphate synthase / GTP cyclohydrolase II: ribB (B601_0966).
Step 2: 2,5-Diamino-6-(5-phospho-D-ribosylamino)pyrimidin-4(3H)-one <=> 5-Amino-6-(5'-phosphoribosylamino)uracil. 2,5-Diamino-6-(5-phospho-D-ribosylamino)pyrimidin-4(3H)-one + H2O <=> 5-Amino-6-(5'-phosphoribosylamino)uracil + Ammonia (R03459, EC 3.5.4.26). Catalysed by diaminohydroxyphosphoribosylaminopyrimidine deaminase / 5-amino-6-(5-phosphoribosylamino)uracil reductase: ribD (B601_0967).
Step 3: 5-Amino-6-(5'-phosphoribosylamino)uracil <=> 5-Amino-6-(5'-phospho-D-ribitylamino)uracil. 5-Amino-6-(5'-phospho-D-ribitylamino)uracil + NADP+ <=> 5-Amino-6-(5'-phosphoribosylamino)uracil + NADPH + H+ (R03458, EC 1.1.1.193). Catalysed by diaminohydroxyphosphoribosylaminopyrimidine deaminase / 5-amino-6-(5-phosphoribosylamino)uracil reductase: ribD.
Step 4: 5-Amino-6-(5'-phospho-D-ribitylamino)uracil <=> 5-Amino-6-(1-D-ribitylamino)uracil. Reaction R07280. No gene is listed for this step.
Step 5: New starting compound: D-Ribulose 5-phosphate <=> L-3,4-Dihydroxybutan-2-one 4-phosphate. D-Ribulose 5-phosphate <=> L-3,4-Dihydroxybutan-2-one 4-phosphate + Formate (R07281, EC 4.1.99.12). Catalysed by 3,4-dihydroxy 2-butanone 4-phosphate synthase / GTP cyclohydrolase II: ribB.
Step 6: 5-Amino-6-(1-D-ribitylamino)uracil + L-3,4-Dihydroxybutan-2-one 4-phosphate <=> 6,7-Dimethyl-8-(D-ribityl)lumazine. 5-Amino-6-(1-D-ribitylamino)uracil + L-3,4-Dihydroxybutan-2-one 4-phosphate <=> 6,7-Dimethyl-8-(D-ribityl)lumazine + 2 H2O + Orthophosphate (R04457, EC 2.5.1.78). Catalysed by 6,7-dimethyl-8-ribityllumazine synthase: ribH (B601_0965).
Step 7: 6,7-Dimethyl-8-(D-ribityl)lumazine <=> Riboflavin. 2 6,7-Dimethyl-8-(D-ribityl)lumazine <=> Riboflavin + 5-Amino-6-(1-D-ribitylamino)uracil (R00066, EC 2.5.1.9). Catalysed by riboflavin synthase: ribE (B601_0240).
Step 8: Riboflavin <=> FMN. ATP + Riboflavin <=> ADP + FMN (R00549, EC 2.7.1.26). Catalysed by riboflavin kinase / FMN adenylyltransferase: ribF (B601_0508).
Step 9: FMN <=> FAD. ATP + FMN <=> Diphosphate + FAD (R00161, EC 2.7.7.2). Catalysed by riboflavin kinase / FMN adenylyltransferase: ribF.

C5 isoprenoid biosynthesis, non-mevalonate pathway (module M00096, partly present):
Step 1: D-Glyceraldehyde 3-phosphate + Pyruvate <=> 1-Deoxy-D-xylulose 5-phosphate. Pyruvate + D-Glyceraldehyde 3-phosphate <=> 1-Deoxy-D-xylulose 5-phosphate + CO2 (R05636, EC 2.2.1.7). Catalysed by 1-deoxy-D-xylulose-5-phosphate synthase: dxs (B601_0336).
Step 2: 1-Deoxy-D-xylulose 5-phosphate <=> 2-C-Methyl-D-erythritol 4-phosphate. 2-C-Methyl-D-erythritol 4-phosphate + NADP+ <=> 1-Deoxy-D-xylulose 5-phosphate + NADPH + H+ (R05688, EC 1.1.1.267). Catalysed by 1-deoxy-D-xylulose-5-phosphate reductoisomerase: dxr (B601_0487).
Step 3: 2-C-Methyl-D-erythritol 4-phosphate <=> 4-(Cytidine 5'-diphospho)-2-C-methyl-D-erythritol. 2-C-Methyl-D-erythritol 4-phosphate + CTP <=> 4-(Cytidine 5'-diphospho)-2-C-methyl-D-erythritol + Diphosphate (R05633, EC 2.7.7.60). Catalysed by 2-C-methyl-D-erythritol 4-phosphate cytidylyltransferase: ispD (B601_0183).
Step 4: 4-(Cytidine 5'-diphospho)-2-C-methyl-D-erythritol <=> 2-Phospho-4-(cytidine 5'-diphospho)-2-C-methyl-D-erythritol. 4-(Cytidine 5'-diphospho)-2-C-methyl-D-erythritol + ATP <=> 2-Phospho-4-(cytidine 5'-diphospho)-2-C-methyl-D-erythritol + ADP (R05634, EC 2.7.1.148). Catalysed by 4-diphosphocytidyl-2-C-methyl-D-erythritol kinase: ispE (B601_0873).
Step 5: 2-Phospho-4-(cytidine 5'-diphospho)-2-C-methyl-D-erythritol <=> 2-C-Methyl-D-erythritol 2,4-cyclodiphosphate. 2-Phospho-4-(cytidine 5'-diphospho)-2-C-methyl-D-erythritol <=> 2-C-Methyl-D-erythritol 2,4-cyclodiphosphate + CMP (R05637, EC 4.6.1.12). Catalysed by 2-C-methyl-D-erythritol 2,4-cyclodiphosphate synthase: ispF (B601_0220).
Step 6: 2-C-Methyl-D-erythritol 2,4-cyclodiphosphate <=> 1-Hydroxy-2-methyl-2-butenyl 4-diphosphate. 2-C-Methyl-D-erythritol 2,4-cyclodiphosphate + 2 Reduced ferredoxin <=> 1-Hydroxy-2-methyl-2-butenyl 4-diphosphate + H2O + 2 Oxidized ferredoxin (R08689, EC 1.17.7.1). Catalysed by (E)-4-hydroxy-3-methylbut-2-enyl-diphosphate synthase: ispG (B601_0464). Alternatively: 1-Hydroxy-2-methyl-2-butenyl 4-diphosphate + H2O + Oxidized flavodoxin <=> 2-C-Methyl-D-erythritol 2,4-cyclodiphosphate + Reduced flavodoxin (R10859, EC 1.17.7.3). Catalysed by (E)-4-hydroxy-3-methylbut-2-enyl-diphosphate synthase: ispG.
Step 7: 1-Hydroxy-2-methyl-2-butenyl 4-diphosphate <=> Isopentenyl diphosphate. 1-Hydroxy-2-methyl-2-butenyl 4-diphosphate + 2 Reduced ferredoxin + 2 H+ <=> Isopentenyl diphosphate + 2 Oxidized ferredoxin + H2O (R05884, EC 1.17.7.4). Catalysed by 4-hydroxy-3-methylbut-2-en-1-yl diphosphate reductase: ispH (B601_0794).
Step 8: Isopentenyl diphosphate <=> Dimethylallyl diphosphate. Reaction R01123. No gene is listed for this step.

Lysine biosynthesis, DAP aminotransferase pathway, aspartate => lysine (module M00527, partly present):
Step 1: L-Aspartate <=> 4-Phospho-L-aspartate. ATP + L-Aspartate <=> ADP + 4-Phospho-L-aspartate (R00480, EC 2.7.2.4). Catalysed by aspartate kinase: B601_0759.
Step 2: 4-Phospho-L-aspartate <=> L-Aspartate 4-semialdehyde. L-Aspartate 4-semialdehyde + Orthophosphate + NADP+ <=> 4-Phospho-L-aspartate + NADPH + H+ (R02291, EC 1.2.1.11). Catalysed by aspartate-semialdehyde dehydrogenase: asd (B601_0760).
Step 3: L-Aspartate 4-semialdehyde <=> (2S,4S)-4-Hydroxy-2,3,4,5-tetrahydrodipicolinate. L-Aspartate 4-semialdehyde + Pyruvate <=> (2S,4S)-4-Hydroxy-2,3,4,5-tetrahydrodipicolinate + H2O (R10147, EC 4.3.3.7). Catalysed by 4-hydroxy-tetrahydrodipicolinate synthase: dapA (B601_0758).
Step 4: (2S,4S)-4-Hydroxy-2,3,4,5-tetrahydrodipicolinate <=> 2,3,4,5-Tetrahydrodipicolinate. 2,3,4,5-Tetrahydrodipicolinate + NAD+ + H2O <=> (2S,4S)-4-Hydroxy-2,3,4,5-tetrahydrodipicolinate + NADH + H+ (R04198, EC 1.17.1.8). Catalysed by 4-hydroxy-tetrahydrodipicolinate reductase: B601_0761. Alternatively: 2,3,4,5-Tetrahydrodipicolinate + NADP+ + H2O <=> (2S,4S)-4-Hydroxy-2,3,4,5-tetrahydrodipicolinate + NADPH + H+ (R04199, EC 1.17.1.8). Catalysed by 4-hydroxy-tetrahydrodipicolinate reductase: B601_0761.
Step 5: 2,3,4,5-Tetrahydrodipicolinate <=> LL-2,6-Diaminoheptanedioate. LL-2,6-Diaminoheptanedioate + 2-Oxoglutarate <=> 2,3,4,5-Tetrahydrodipicolinate + L-Glutamate + H2O (R07613, EC 2.6.1.83). Catalysed by LL-diaminopimelate aminotransferase: dapL (B601_0279).
Step 6: LL-2,6-Diaminoheptanedioate <=> meso-2,6-Diaminoheptanedioate (R02735, EC 5.1.1.7). Catalysed by diaminopimelate epimerase: dapF (B601_0254).
Step 7: meso-2,6-Diaminoheptanedioate <=> L-Lysine. Reaction R00451. No gene is listed for this step.

Trehalose biosynthesis, D-glucose-1P => trehalose (module M00565, partly present):
Step 1: D-Glucose 1-phosphate <=> ADP-glucose. ATP + D-Glucose 1-phosphate <=> Diphosphate + ADP-glucose (R00948, EC 2.7.7.27). Catalysed by glucose-1-phosphate adenylyltransferase: glgC (B601_0149).
Step 2: ADP-glucose <=> Amylose. ADP-glucose + Amylose <=> ADP + Amylose (R02421, EC 2.4.1.21). Catalysed by starch synthase: glgA (B601_0880).
Step 3: Amylose <=> Starch (R02110, EC 2.4.1.18). Catalysed by 1,4-alpha-glucan branching enzyme: glgB (B601_0297).
Step 4: Starch <=> Maltodextrin. Starch + n H2O <=> (n+1) Maltodextrin (R11261, EC 3.2.1.68). Catalysed by isoamylase: glgX (B601_0447).
Step 5: Maltodextrin <=> 1-alpha-D-[(1->4)-alpha-D-Glucosyl](n-1)-alpha-D-glucopyranoside. Reaction R01824. No gene is listed for this step.
Step 6: 1-alpha-D-[(1->4)-alpha-D-Glucosyl](n-1)-alpha-D-glucopyranoside <=> alpha,alpha-Trehalose. Reaction R11256. No gene is listed for this step.

C10-C20 isoprenoid biosynthesis, bacteria (module M00364, partly present):
Step 1: Dimethylallyl diphosphate + Isopentenyl diphosphate <=> Geranyl diphosphate. Dimethylallyl diphosphate + Isopentenyl diphosphate <=> Diphosphate + Geranyl diphosphate (R01658, EC 2.5.1.1). Catalysed by geranylgeranyl diphosphate synthase, type II: B601_1086.
Step 2: Geranyl diphosphate + Isopentenyl diphosphate <=> trans,trans-Farnesyl diphosphate. Geranyl diphosphate + Isopentenyl diphosphate <=> Diphosphate + trans,trans-Farnesyl diphosphate (R02003, EC 2.5.1.10). Catalysed by geranylgeranyl diphosphate synthase, type II: B601_1086.
Step 3: trans,trans-Farnesyl diphosphate + Isopentenyl diphosphate <=> Geranylgeranyl diphosphate. trans,trans-Farnesyl diphosphate + Isopentenyl diphosphate <=> Diphosphate + Geranylgeranyl diphosphate (R02061, EC 2.5.1.29). Catalysed by geranylgeranyl diphosphate synthase, type II: B601_1086.

Further reactions:
  trans-Anhydromevalonate 5-phosphate <=> Isopentenyl phosphate. trans-Anhydromevalonate 5-phosphate <=> Isopentenyl phosphate + CO2 (R12895, EC 4.1.1.126). Catalysed by flavin prenyltransferase: B601_0566.
  Glycine <=> L-Serine. 5,10-Methylenetetrahydrofolate + Glycine + H2O <=> Tetrahydrofolate + L-Serine (R00945, EC 2.1.2.1). Catalysed by glycine hydroxymethyltransferase: glyA (B601_0252).
  Glycine <=> Ammonia. Glycine + Tetrahydrofolate + NAD+ <=> 5,10-Methylenetetrahydrofolate + Ammonia + CO2 + NADH + H+ (R01221, EC 1.4.1.27). Catalysed by dihydrolipoyl dehydrogenase: lpdA (B601_1006); glycine cleavage system H protein: gcvH (B601_0392).
  Demethylmenaquinol <=> Menaquinol. Demethylmenaquinol + S-Adenosyl-L-methionine <=> Menaquinol + S-Adenosyl-L-homocysteine (R09736, EC 2.1.1.163). Catalysed by demethylmenaquinone methyltransferase / 2-methoxy-6-polyprenyl-1,4-benzoquinol methylase: B601_0256.
  4-Hydroxybenzoate + all-trans-Polyprenyl diphosphate <=> 4-Hydroxy-3-polyprenylbenzoate. all-trans-Polyprenyl diphosphate + 4-Hydroxybenzoate <=> 4-Hydroxy-3-polyprenylbenzoate + Diphosphate (R05000, EC 2.5.1.39). Catalysed by 4-hydroxybenzoate polyprenyltransferase: B601_0565.
  4-Hydroxy-3-polyprenylbenzoate <=> 2-Polyprenylphenol. 2-Polyprenylphenol + CO2 <=> 4-Hydroxy-3-polyprenylbenzoate (R04985, EC 4.1.1.98). Catalysed by flavin prenyltransferase: B601_0566.
  2-Methoxy-6-all-trans-polyprenyl-1,4-benzoquinol <=> 5-Methoxy-2-methyl-3-(all-trans-polyprenyl)benzene-1,4-diol. S-Adenosyl-L-methionine + 2-Methoxy-6-all-trans-polyprenyl-1,4-benzoquinol <=> S-Adenosyl-L-homocysteine + 5-Methoxy-2-methyl-3-(all-trans-polyprenyl)benzene-1,4-diol (R09737, EC 2.1.1.201). Catalysed by demethylmenaquinone methyltransferase / 2-methoxy-6-polyprenyl-1,4-benzoquinol methylase: B601_0256.
  D-Mannose 6-phosphate <=> D-Mannose 1-phosphate (R01818, EC 5.4.2.8). Catalysed by phosphomannomutase: B601_0374.
  Anthraniloyl-CoA <=> 2-Methylquinolin-4-ol. Anthraniloyl-CoA + 2 Malonyl-CoA <=> 2-Methylquinolin-4-ol + 3 CO2 + 3 CoA (R12049, EC 2.3.1.-). Catalysed by acyl carrier protein: acpP (B601_0533).
  (S)-Malate <=> Oxaloacetate. (S)-Malate + NAD+ <=> Oxaloacetate + NADH + H+ (R00342, EC 1.1.1.37). Catalysed by malate dehydrogenase: mdh (B601_0782).
  Phenylpyruvate <=> L-Phenylalanine. L-Phenylalanine + 2-Oxoglutarate <=> Phenylpyruvate + L-Glutamate (R00694, EC 2.6.1.1). Catalysed by aspartate aminotransferase: B601_0006.
  trans,trans-Farnesyl diphosphate <=> di-trans,poly-cis-Undecaprenyl diphosphate. trans,trans-Farnesyl diphosphate + 8 Isopentenyl diphosphate <=> di-trans,poly-cis-Undecaprenyl diphosphate + 8 Diphosphate (R06447, EC 2.5.1.31). Catalysed by undecaprenyl diphosphate synthase: uppS (B601_0196).
  Acyl-carrier protein + Malonyl-CoA <=> Malonyl-[acyl-carrier protein]. Malonyl-CoA + Acyl-carrier protein <=> CoA + Malonyl-[acyl-carrier protein] (R01626, EC 2.3.1.39). Catalysed by [acyl-carrier-protein] S-malonyltransferase: fabD (B601_0531).
  Acetyl-CoA <=> Malonyl-CoA. ATP + Acetyl-CoA + HCO3- <=> ADP + Orthophosphate + Malonyl-CoA (R00742, EC 6.4.1.2). Catalysed by acetyl-CoA carboxylase, biotin carboxylase subunit: accC (B601_0609); acetyl-CoA carboxylase carboxyl transferase subunit alpha: B601_0416; acetyl-CoA carboxylase carboxyl transferase subunit beta: accD (B601_0376); acetyl-CoA carboxylase biotin carboxyl carrier protein: accB (B601_0608).
  Malonyl-CoA <=> Dodecanoyl-[acyl-carrier protein]. Malonyl-CoA + Acetyl-CoA <=> Dodecanoyl-[acyl-carrier protein] (R11671). Catalysed by 3-oxoacyl-[acyl-carrier protein] reductase: fabG (B601_0532), B601_0765; enoyl-[acyl-carrier protein] reductase I: B601_0424; [acyl-carrier-protein] S-malonyltransferase: fabD.
  L-Aspartate <=> Oxaloacetate. L-Aspartate + 2-Oxoglutarate <=> Oxaloacetate + L-Glutamate (R00355, EC 2.6.1.1). Catalysed by aspartate aminotransferase: B601_0006.
  Pyruvate <=> Phosphoenolpyruvate. ATP + Pyruvate <=> ADP + Phosphoenolpyruvate (R00200, EC 2.7.1.40). Catalysed by pyruvate kinase: pyk (B601_0721).
  Pyruvate <=> Acetyl-CoA. Pyruvate + CoA + NAD+ <=> Acetyl-CoA + CO2 + NADH + H+ (R00209, EC 1.2.1.104). Catalysed by pyruvate dehydrogenase E1 component subunit alpha: pdhA (B601_0524); pyruvate dehydrogenase E1 component subunit beta: pdhB (B601_0523); dihydrolipoyl dehydrogenase: lpdA; pyruvate dehydrogenase E2 component (dihydrolipoyllysine-residue acetyltransferase): B601_0522.
  Oxaloacetate <=> Phosphoenolpyruvate. GTP + Oxaloacetate <=> GDP + Phosphoenolpyruvate + CO2 (R00431, EC 4.1.1.32). Catalysed by phosphoenolpyruvate carboxykinase (GTP): B601_0988.
  Oxaloacetate <=> Phosphoenolpyruvate. ITP + Oxaloacetate <=> IDP + Phosphoenolpyruvate + CO2 (R00726, EC 4.1.1.32). Catalysed by phosphoenolpyruvate carboxykinase (GTP): B601_0988.
  4-Coumarate <=> 4-Hydroxystyrene. 4-Coumarate <=> 4-Hydroxystyrene + CO2 (R02952, EC 4.1.1.102). Catalysed by flavin prenyltransferase: B601_0566.
  L-Tyrosine <=> 3-(4-Hydroxyphenyl)pyruvate. L-Tyrosine + 2-Oxoglutarate <=> 3-(4-Hydroxyphenyl)pyruvate + L-Glutamate (R00734, EC 2.6.1.1). Catalysed by aspartate aminotransferase: B601_0006.
  Dimethylallyl diphosphate <=> tRNA containing 6-isopentenyladenosine. Dimethylallyl diphosphate + tRNA adenine <=> Diphosphate + tRNA containing 6-isopentenyladenosine (R01122, EC 2.5.1.75). Catalysed by tRNA dimethylallyltransferase: miaA (B601_0913).
  Dimethylallyl diphosphate <=> 1-Hydroxy-2-methyl-2-butenyl 4-diphosphate. Dimethylallyl diphosphate + 2 Oxidized ferredoxin + H2O <=> 1-Hydroxy-2-methyl-2-butenyl 4-diphosphate + 2 Reduced ferredoxin + 2 H+ (R08210, EC 1.17.7.4). Catalysed by 4-hydroxy-3-methylbut-2-en-1-yl diphosphate reductase: ispH.
  3-[(1-Carboxyvinyl)oxy]benzoate <=> 6-Amino-6-deoxyfutalosine. S-Adenosyl-L-methionine + 3-[(1-Carboxyvinyl)oxy]benzoate + H2O <=> 6-Amino-6-deoxyfutalosine + L-Methionine + HCO3- (R10667, EC 2.5.1.120). Catalysed by aminodeoxyfutalosine synthase: B601_0258.
  Dehypoxanthine futalosine <=> Cyclic dehypoxanthine futalosine. Dehypoxanthine futalosine + S-Adenosyl-L-methionine <=> Cyclic dehypoxanthine futalosine + 5'-Deoxyadenosine + L-Methionine (R08588, EC 1.21.98.1). Catalysed by cyclic dehypoxanthinyl futalosine synthase: B601_0912.
  L-Valine <=> 3-Methyl-2-oxobutanoic acid. L-Valine + H2O + NAD+ <=> 3-Methyl-2-oxobutanoic acid + Ammonia + NADH + H+ (R01434, EC 1.4.1.9). Catalysed by leucine dehydrogenase: ldh (B601_0904).
  L-Isoleucine <=> (S)-3-Methyl-2-oxopentanoic acid. L-Isoleucine + NAD+ + H2O <=> (S)-3-Methyl-2-oxopentanoic acid + Ammonia + NADH + H+ (R02196, EC 1.4.1.9). Catalysed by leucine dehydrogenase: ldh.
  2-Oxoglutarate <=> Succinyl-CoA. 2-Oxoglutarate + CoA + NAD+ <=> Succinyl-CoA + CO2 + NADH + H+ (R08549, EC 1.2.1.105). Catalysed by 2-oxoglutarate dehydrogenase E1 component: sucA (B601_0461); dihydrolipoyl dehydrogenase: lpdA; 2-oxoglutarate dehydrogenase E2 component (dihydrolipoamide succinyltransferase): B601_0245, sucB (B601_0462).
  Uroporphyrinogen I <=> Coproporphyrinogen I. Uroporphyrinogen I <=> Coproporphyrinogen I + 4 CO2 (R04972, EC 4.1.1.37). Catalysed by uroporphyrinogen decarboxylase: B601_0939.
  Coproporphyrinogen III <=> Coproporphyrin III. Coproporphyrinogen III + 3 Oxygen <=> Coproporphyrin III + 3 Hydrogen peroxide (R04178, EC 1.3.3.15). Catalysed by protoporphyrinogen/coproporphyrinogen III oxidase: hemG.
  3-Phospho-D-glycerate <=> 3-Phospho-D-glyceroyl phosphate. ATP + 3-Phospho-D-glycerate <=> ADP + 3-Phospho-D-glyceroyl phosphate (R01512, EC 2.7.2.3). Catalysed by phosphoglycerate kinase: pgk (B601_0073).
  2-Phospho-D-glycerate <=> Phosphoenolpyruvate. 2-Phospho-D-glycerate <=> Phosphoenolpyruvate + H2O (R00658, EC 4.2.1.11). Catalysed by enolase 1/2/3: eno (B601_1036).
  2-Phospho-D-glycerate <=> 3-Phospho-D-glycerate (R01518, EC 5.4.2.11). Catalysed by 2,3-bisphosphoglycerate-dependent phosphoglycerate mutase: gpm1 (B601_0975).
  CDP-diacylglycerol <=> Phosphatidylserine. CDP-diacylglycerol + L-Serine <=> CMP + Phosphatidylserine (R01800, EC 2.7.8.8). Catalysed by CDP-diacylglycerol---serine O-phosphatidyltransferase: B601_0832.
  Phosphatidylserine <=> Phosphatidylethanolamine. Phosphatidylserine <=> Phosphatidylethanolamine + CO2 (R02055, EC 4.1.1.65). Catalysed by phosphatidylserine decarboxylase: psd (B601_1000).
  Phosphatidate <=> CDP-diacylglycerol. CTP + Phosphatidate <=> Diphosphate + CDP-diacylglycerol (R01799, EC 2.7.7.41). Catalysed by phosphatidate cytidylyltransferase: B601_0195.
  Phosphatidate <=> 1-Acyl-sn-glycerol 3-phosphate. Phosphatidate + CoA <=> 1-Acyl-sn-glycerol 3-phosphate + Acyl-CoA (R02241, EC 2.3.1.51). Catalysed by 1-acyl-sn-glycerol-3-phosphate acyltransferase: B601_0193, B601_0902.
  ADP <=> ATP. ATP + NDP <=> ADP + Nucleoside triphosphate (R00331, EC 2.7.4.6). Catalysed by nucleoside-diphosphate kinase: ndk (B601_0136).
  sn-Glycerol 3-phosphate <=> Glycerone phosphate. sn-Glycerol 3-phosphate + NAD+ <=> Glycerone phosphate + NADH + H+ (R00842, EC 1.1.1.94). Catalysed by glycerol-3-phosphate dehydrogenase (NAD(P)+): B601_0984.
  sn-Glycerol 3-phosphate <=> Glycerone phosphate. sn-Glycerol 3-phosphate + NADP+ <=> Glycerone phosphate + NADPH + H+ (R00844, EC 1.1.1.94). Catalysed by glycerol-3-phosphate dehydrogenase (NAD(P)+): B601_0984.
  D-Ribulose 5-phosphate <=> D-Xylulose 5-phosphate (R01529, EC 5.1.3.1). Catalysed by ribulose-phosphate 3-epimerase: rpe (B601_0606).
  2-Polyprenyl-6-methoxy-1,4-benzoquinone <=> 2-Polyprenyl-3-methyl-6-methoxy-1,4-benzoquinone. 2-Polyprenyl-6-methoxy-1,4-benzoquinone + S-Adenosyl-L-methionine <=> 2-Polyprenyl-3-methyl-6-methoxy-1,4-benzoquinone + S-Adenosyl-L-homocysteine (R08774). Catalysed by demethylmenaquinone methyltransferase / 2-methoxy-6-polyprenyl-1,4-benzoquinol methylase: B601_0256.
  D-Fructose 6-phosphate <=> D-Fructose 1,6-bisphosphate. ATP + D-Fructose 6-phosphate <=> ADP + D-Fructose 1,6-bisphosphate (R00756, EC 2.7.1.11). Catalysed by 6-phosphofructokinase 1: B601_0653.
  D-Fructose 1,6-bisphosphate <=> Glycerone phosphate + D-Glyceraldehyde 3-phosphate (R01068, EC 4.1.2.13). Catalysed by fructose-bisphosphate aldolase, class I: B601_0547.
  D-Glyceraldehyde 3-phosphate <=> Glycerone phosphate (R01015, EC 5.3.1.1). Catalysed by triosephosphate isomerase (TIM): tpiA (B601_0340).
  D-Glyceraldehyde 3-phosphate <=> 3-Phospho-D-glyceroyl phosphate. D-Glyceraldehyde 3-phosphate + Orthophosphate + NAD+ <=> 3-Phospho-D-glyceroyl phosphate + NADH + H+ (R01061, EC 1.2.1.12). Catalysed by glyceraldehyde 3-phosphate dehydrogenase (phosphorylating): gap (B601_0130).
  D-Glyceraldehyde 3-phosphate + D-Fructose 6-phosphate <=> D-Erythrose 4-phosphate + D-Xylulose 5-phosphate. D-Fructose 6-phosphate + D-Glyceraldehyde 3-phosphate <=> D-Erythrose 4-phosphate + D-Xylulose 5-phosphate (R01067, EC 2.2.1.1). Catalysed by transketolase: tkt (B601_0935).
  D-Glyceraldehyde 3-phosphate + Sedoheptulose 7-phosphate <=> D-Xylulose 5-phosphate + D-Ribose 5-phosphate. Sedoheptulose 7-phosphate + D-Glyceraldehyde 3-phosphate <=> D-Ribose 5-phosphate + D-Xylulose 5-phosphate (R01641, EC 2.2.1.1). Catalysed by transketolase: tkt.
  D-Ribose 5-phosphate <=> D-Ribulose 5-phosphate (R01056, EC 5.3.1.6). Catalysed by ribose 5-phosphate isomerase A: rpiA (B601_0680).
  D-Glyceraldehyde 3-phosphate + Sedoheptulose 7-phosphate <=> D-Erythrose 4-phosphate + D-Fructose 6-phosphate. Sedoheptulose 7-phosphate + D-Glyceraldehyde 3-phosphate <=> D-Erythrose 4-phosphate + D-Fructose 6-phosphate (R08575, EC 2.2.1.2). Catalysed by transaldolase: tal (B601_0735).
  D-Fructose 6-phosphate <=> D-Fructose 1,6-bisphosphate. Diphosphate + D-Fructose 6-phosphate <=> Orthophosphate + D-Fructose 1,6-bisphosphate (R00764, EC 2.7.1.90). Catalysed by diphosphate-dependent phosphofructokinase: B601_0655.
  2-Oxoadipate <=> Glutaryl-CoA. 2-Oxoadipate + CoA + NAD+ <=> Glutaryl-CoA + CO2 + NADH + H+ (R01933, EC 1.2.1.-). Catalysed by dihydrolipoyl dehydrogenase: lpdA; 2-oxoglutarate dehydrogenase E2 component (dihydrolipoamide succinyltransferase): B601_0245, sucB.
  L-Arginine <=> Agmatine. L-Arginine <=> Agmatine + CO2 (R00566, EC 4.1.1.19). Catalysed by arginine decarboxylase: aaxB (B601_0778).
  (S)-Malate <=> Fumarate. (S)-Malate <=> Fumarate + H2O (R01082, EC 4.2.1.2). Catalysed by fumarate hydratase, class II: fumC (B601_0798).
  alpha-D-Glucose 6-phosphate <=> beta-D-Glucose 6-phosphate (R02739, EC 5.3.1.9). Catalysed by glucose-6-phosphate isomerase: B601_0784.
  beta-D-Glucose 6-phosphate <=> D-Glucono-1,5-lactone 6-phosphate. beta-D-Glucose 6-phosphate + NADP+ <=> D-Glucono-1,5-lactone 6-phosphate + NADPH + H+ (R02736, EC 1.1.1.363, 1.1.1.49). Catalysed by glucose-6-phosphate 1-dehydrogenase: zwf (B601_0595).
  D-Glucono-1,5-lactone 6-phosphate <=> 6-Phospho-D-gluconate. D-Glucono-1,5-lactone 6-phosphate + H2O <=> 6-Phospho-D-gluconate (R02035, EC 3.1.1.31). Catalysed by 6-phosphogluconolactonase: pgl (B601_0594).
  6-Phospho-D-gluconate <=> D-Ribulose 5-phosphate. 6-Phospho-D-gluconate + NADP+ <=> D-Ribulose 5-phosphate + CO2 + NADPH + H+ (R01528, EC 1.1.1.44). Catalysed by 6-phosphogluconate dehydrogenase: gnd (B601_0478).
  6-Phospho-D-gluconate <=> D-Ribulose 5-phosphate. 6-Phospho-D-gluconate + NAD+ <=> D-Ribulose 5-phosphate + CO2 + NADH + H+ (R10221, EC 1.1.1.343). Catalysed by 6-phosphogluconate dehydrogenase: gnd.
  beta-D-Glucose 6-phosphate <=> D-Glucono-1,5-lactone 6-phosphate. beta-D-Glucose 6-phosphate + NAD+ <=> D-Glucono-1,5-lactone 6-phosphate + NADH + H+ (R10907, EC 1.1.1.363). Catalysed by glucose-6-phosphate 1-dehydrogenase: zwf.
  alpha-D-Glucose 6-phosphate <=> beta-D-Fructose 6-phosphate (R02740, EC 5.3.1.9). Catalysed by glucose-6-phosphate isomerase: B601_0784.
  alpha-D-Glucose 6-phosphate <=> D-Fructose 6-phosphate (R13199, EC 5.3.1.9). Catalysed by glucose-6-phosphate isomerase: B601_0784.
  D-Glucose 6-phosphate <=> D-Fructose 6-phosphate (R00771, EC 5.3.1.9). Catalysed by glucose-6-phosphate isomerase: B601_0784.
  Starch <=> D-Glucose 1-phosphate. Starch + Orthophosphate <=> Amylose + D-Glucose 1-phosphate (R02111, EC 2.4.1.1). Catalysed by glycogen phosphorylase: B601_0521; 4-alpha-glucanotransferase: malQ (B601_0502).
  Succinate <=> Succinyl-CoA. ATP + Succinate + CoA <=> ADP + Orthophosphate + Succinyl-CoA (R00405, EC 6.2.1.5). Catalysed by succinyl-CoA synthetase alpha subunit: sucD (B601_0837); succinyl-CoA synthetase beta subunit: sucC (B601_0838).
  Succinate <=> Fumarate. Quinone + Succinate <=> Hydroquinone + Fumarate (R02164, EC 1.3.5.1). Catalysed by succinate dehydrogenase flavoprotein subunit: sdhA (B601_1044); succinate dehydrogenase iron-sulfur subunit: B601_1043; succinate dehydrogenase cytochrome b subunit: B601_1045.
  Fe-coproporphyrin III <=> Coproporphyrin III. Fe-coproporphyrin III + 2 H+ <=> Coproporphyrin III + Fe2+ (R11329, EC 4.99.1.9). Catalysed by protoporphyrin/coproporphyrin ferrochelatase: hemH.
  Aminofructose 6-phosphate <=> Iminoerythrose 4-phosphate. Aminofructose 6-phosphate + D-Ribose 5-phosphate <=> Iminoerythrose 4-phosphate + Sedoheptulose 7-phosphate (R06590, EC 2.2.1.1). Catalysed by transketolase: tkt.
  AMP <=> ADP. ATP + AMP <=> 2 ADP (R00127, EC 2.7.4.3). Catalysed by adenylate kinase: B601_0589.
  Xanthosine 5'-phosphate <=> Xanthosine. Xanthosine 5'-phosphate + H2O <=> Xanthosine + Orthophosphate (R02719, EC 3.1.3.5). Catalysed by 5'/3'-nucleotidase: surE (B601_0570).
  L-Leucine <=> 4-Methyl-2-oxopentanoate. L-Leucine + H2O + NAD+ <=> 4-Methyl-2-oxopentanoate + Ammonia + NADH + H+ (R01088, EC 1.4.1.9). Catalysed by leucine dehydrogenase: ldh.
  Apo-[acyl-carrier protein] <=> Acyl-carrier protein. CoA + Apo-[acyl-carrier protein] <=> Adenosine 3',5'-bisphosphate + Acyl-carrier protein (R01625, EC 2.7.8.7). Catalysed by holo-[acyl-carrier protein] synthase: acpS (B601_0515).
  2-Octaprenyl-6-methoxy-1,4-benzoquinone <=> 2-Octaprenyl-3-methyl-6-methoxy-1,4-benzoquinone. 2-Octaprenyl-6-methoxy-1,4-benzoquinone + S-Adenosyl-L-methionine <=> 2-Octaprenyl-3-methyl-6-methoxy-1,4-benzoquinone + S-Adenosyl-L-homocysteine (R04990). Catalysed by demethylmenaquinone methyltransferase / 2-methoxy-6-polyprenyl-1,4-benzoquinol methylase: B601_0256.
  (S)-3-Methyl-2-oxopentanoic acid + Enzyme N6-(lipoyl)lysine <=> [Dihydrolipoyllysine-residue (2-methylpropanoyl)transferase] S-(2-methylbutanoyl)dihydrolipoyllysine + CO2 (R04225, EC 1.2.4.4). Catalysed by 2-oxoisovalerate dehydrogenase E1 component: B601_0358.
  Enzyme N6-(dihydrolipoyl)lysine + NAD+ <=> Enzyme N6-(lipoyl)lysine + NADH + H+ (R07618, EC 1.8.1.4). Catalysed by dihydrolipoyl dehydrogenase: lpdA.

Other genes on the map:
  B601_0864: fatty acid synthesis family protein [K03621; EC 2.3.1.274]

Modules complete in this genome:
  Shikimate pathway, phosphoenolpyruvate + erythrose-4P => chorismate (M00022)
  Heme biosynthesis, plants and bacteria, glutamate => heme (M00121)
